modelKMX_PHO (edkerk/pcSecYeastSpecies): Transport (part 5 of 101)
Organism: an organism or community that the file does not name
21476 reactions and 269 genes.
The model file names no subsystems; reactions are grouped by the subsystem or pathway that their identifiers have in BiGG, VMH, KEGG or MetaCyc, so a group may be only a fragment of its pathway.

- Glucose(3)Mannose(9)GlucoseNAc(2)-PP-dolichol [endoplasmic reticulum] + KLMA_20284 [endoplasmic reticulum] → dolichyl phosphate[endoplasmic reticulum] + KLMA_20284_G3M9 [endoplasmic reticulum]. KLMA_20284_ERNG_NG_OSTC_complex ER N-glycosylation, no gene assigned.
- H2O[endoplasmic reticulum] + KLMA_20284_G3M9 [endoplasmic reticulum] → D-glucose[endoplasmic reticulum] + KLMA_20284_G2M9 [endoplasmic reticulum]. KLMA_20284_ERNG_FLI_NG_Cwh41p_complex ER Glycan trimming I, no gene assigned.
- H2O[endoplasmic reticulum] + KLMA_20284_G2M9 [endoplasmic reticulum] → D-glucose[endoplasmic reticulum] + KLMA_20284_G1M9 [endoplasmic reticulum]. KLMA_20284_ERNG_FLII_NG_Rot2p_complex ER Glycan trimming II, no gene assigned.
- H2O[endoplasmic reticulum] + KLMA_20284_G1M9 [endoplasmic reticulum] → D-glucose[endoplasmic reticulum] + KLMA_20284_M9 [endoplasmic reticulum]. KLMA_20284_ERNG_FLIII_NG_Rot2p_complex ER Glycan trimming III, no gene assigned.
- H2O[endoplasmic reticulum] + KLMA_20284_M9 [endoplasmic reticulum] → D-mannose [endoplasmic reticulum] + KLMA_20284_M8 [endoplasmic reticulum]. KLMA_20284_ERNG_FLIV_NG_Mns1p_complex ER demanosylation I, no gene assigned.
- H2O[endoplasmic reticulum] + GTP [endoplasmic reticulum] + KLMA_20284_M8 [endoplasmic reticulum] → H+[endoplasmic reticulum] + GDP [endoplasmic reticulum] + phosphate [endoplasmic reticulum] + KLMA_20284_M8_COP_coated [endoplasmic reticulum]. KLMA_20284_M8_COPII_TransM_ERGL1B_sec_Sec12p_Sar1p_Sec23p_Sec24p_Bet1p_Bos1p_complex Pre budding complex forming for soluble proteins, no gene assigned.
- KLMA_20284_M8_COP_coated [endoplasmic reticulum] → KLMA 20284 M8 COP coated [cytoplasm]. KLMA_20284_M8_COPII_common_ERGLA_Sec12p_Sar1p_Sec23p_Sec24p_Erv29p COPII formation, no gene assigned.
- H2O [cytoplasm] + GTP [cytoplasm] + KLMA 20284 M8 COP coated [cytoplasm] → H+ [cytoplasm] + phosphate [cytoplasm] + GDP [cytoplasm] + KLMA 20284 M8[Golgi] [Golgi]. KLMA_20284_M8_COPII_common_ERGLA_Ypt1p_Uso1p_bug1p_Bet3p_Bet5p_Trs20p_Trs23p_Trs31p_Trs33p COPII fusion, no gene assigned.
- 14 H2O[endoplasmic reticulum] + 14 ATP [endoplasmic reticulum] + KLMA_20284_M9 [endoplasmic reticulum] → 14 H+[endoplasmic reticulum] + 14 phosphate [endoplasmic reticulum] + 14 ADP [endoplasmic reticulum] + KLMA_20284_M9_misf [endoplasmic reticulum]. KLMA 20284 M9 ERAD misfold sec Kar2p complex, no gene assigned.
- Glucose(3)Mannose(9)GlucoseNAc(2)-PP-dolichol [endoplasmic reticulum] + KLMA_20319 [endoplasmic reticulum] → dolichyl phosphate[endoplasmic reticulum] + KLMA_20319_G3M9 [endoplasmic reticulum]. KLMA_20319_ERNG_NG_OSTC_complex ER N-glycosylation, no gene assigned.
- H2O[endoplasmic reticulum] + KLMA_20319_G3M9 [endoplasmic reticulum] → D-glucose[endoplasmic reticulum] + KLMA_20319_G2M9 [endoplasmic reticulum]. KLMA_20319_ERNG_FLI_NG_Cwh41p_complex ER Glycan trimming I, no gene assigned.
- H2O[endoplasmic reticulum] + KLMA_20319_G2M9 [endoplasmic reticulum] → D-glucose[endoplasmic reticulum] + KLMA_20319_G1M9 [endoplasmic reticulum]. KLMA_20319_ERNG_FLII_NG_Rot2p_complex ER Glycan trimming II, no gene assigned.
- H2O[endoplasmic reticulum] + KLMA_20319_G1M9 [endoplasmic reticulum] → D-glucose[endoplasmic reticulum] + KLMA_20319_M9 [endoplasmic reticulum]. KLMA_20319_ERNG_FLIII_NG_Rot2p_complex ER Glycan trimming III, no gene assigned.
- H2O[endoplasmic reticulum] + KLMA_20319_M9 [endoplasmic reticulum] → D-mannose [endoplasmic reticulum] + KLMA_20319_M8 [endoplasmic reticulum]. KLMA_20319_ERNG_FLIV_NG_Mns1p_complex ER demanosylation I, no gene assigned.
- H2O[endoplasmic reticulum] + GTP [endoplasmic reticulum] + KLMA_20319_M8 [endoplasmic reticulum] → H+[endoplasmic reticulum] + GDP [endoplasmic reticulum] + phosphate [endoplasmic reticulum] + KLMA_20319_M8_COP_coated [endoplasmic reticulum]. KLMA_20319_M8_COPII_TransM_ERGL1B_sec_Sec12p_Sar1p_Sec23p_Sec24p_Bet1p_Bos1p_complex Pre budding complex forming for soluble proteins, no gene assigned.
- KLMA_20319_M8_COP_coated [endoplasmic reticulum] → KLMA 20319 M8 COP coated [cytoplasm]. KLMA_20319_M8_COPII_common_ERGLA_Sec12p_Sar1p_Sec23p_Sec24p_Erv29p COPII formation, no gene assigned.
- H2O [cytoplasm] + GTP [cytoplasm] + KLMA 20319 M8 COP coated [cytoplasm] → H+ [cytoplasm] + phosphate [cytoplasm] + GDP [cytoplasm] + KLMA 20319 M8[Golgi] [Golgi]. KLMA_20319_M8_COPII_common_ERGLA_Ypt1p_Uso1p_bug1p_Bet3p_Bet5p_Trs20p_Trs23p_Trs31p_Trs33p COPII fusion, no gene assigned.
- 7 H2O[endoplasmic reticulum] + 7 ATP [endoplasmic reticulum] + KLMA_20319_M9 [endoplasmic reticulum] → 7 H+[endoplasmic reticulum] + 7 phosphate [endoplasmic reticulum] + 7 ADP [endoplasmic reticulum] + KLMA_20319_M9_misf [endoplasmic reticulum]. KLMA 20319 M9 ERAD misfold sec Kar2p complex, no gene assigned.
- 2 Glucose(3)Mannose(9)GlucoseNAc(2)-PP-dolichol [endoplasmic reticulum] + KLMA_20366 [endoplasmic reticulum] → 2 dolichyl phosphate[endoplasmic reticulum] + KLMA_20366_G3M9 [endoplasmic reticulum]. KLMA_20366_ERNG_NG_OSTC_complex ER N-glycosylation, no gene assigned.
- 2 H2O[endoplasmic reticulum] + KLMA_20366_G3M9 [endoplasmic reticulum] → 2 D-glucose[endoplasmic reticulum] + KLMA_20366_G2M9 [endoplasmic reticulum]. KLMA_20366_ERNG_FLI_NG_Cwh41p_complex ER Glycan trimming I, no gene assigned.
- 2 H2O[endoplasmic reticulum] + KLMA_20366_G2M9 [endoplasmic reticulum] → 2 D-glucose[endoplasmic reticulum] + KLMA_20366_G1M9 [endoplasmic reticulum]. KLMA_20366_ERNG_FLII_NG_Rot2p_complex ER Glycan trimming II, no gene assigned.
- 2 H2O[endoplasmic reticulum] + KLMA_20366_G1M9 [endoplasmic reticulum] → 2 D-glucose[endoplasmic reticulum] + KLMA_20366_M9 [endoplasmic reticulum]. KLMA_20366_ERNG_FLIII_NG_Rot2p_complex ER Glycan trimming III, no gene assigned.
- 2 H2O[endoplasmic reticulum] + KLMA_20366_M9 [endoplasmic reticulum] → 2 D-mannose [endoplasmic reticulum] + KLMA_20366_M8 [endoplasmic reticulum]. KLMA_20366_ERNG_FLIV_NG_Mns1p_complex ER demanosylation I, no gene assigned.
- H2O[endoplasmic reticulum] + GTP [endoplasmic reticulum] + KLMA_20366_M8 [endoplasmic reticulum] → H+[endoplasmic reticulum] + GDP [endoplasmic reticulum] + phosphate [endoplasmic reticulum] + KLMA_20366_M8_COP_coated [endoplasmic reticulum]. KLMA_20366_M8_COPII_TransM_ERGL1B_sec_Sec12p_Sar1p_Sec23p_Sec24p_Bet1p_Bos1p_complex Pre budding complex forming for soluble proteins, no gene assigned.
- KLMA_20366_M8_COP_coated [endoplasmic reticulum] → KLMA 20366 M8 COP coated [cytoplasm]. KLMA_20366_M8_COPII_common_ERGLA_Sec12p_Sar1p_Sec23p_Sec24p_Erv29p COPII formation, no gene assigned.
- H2O [cytoplasm] + GTP [cytoplasm] + KLMA 20366 M8 COP coated [cytoplasm] → H+ [cytoplasm] + phosphate [cytoplasm] + GDP [cytoplasm] + KLMA 20366 M8[Golgi] [Golgi]. KLMA_20366_M8_COPII_common_ERGLA_Ypt1p_Uso1p_bug1p_Bet3p_Bet5p_Trs20p_Trs23p_Trs31p_Trs33p COPII fusion, no gene assigned.
- 13 H2O[endoplasmic reticulum] + 13 ATP [endoplasmic reticulum] + KLMA_20366_M9 [endoplasmic reticulum] → 13 H+[endoplasmic reticulum] + 13 phosphate [endoplasmic reticulum] + 13 ADP [endoplasmic reticulum] + KLMA_20366_M9_misf [endoplasmic reticulum]. KLMA 20366 M9 ERAD misfold sec Kar2p complex, no gene assigned.
- Glucose(3)Mannose(9)GlucoseNAc(2)-PP-dolichol [endoplasmic reticulum] + KLMA_20402 [endoplasmic reticulum] → dolichyl phosphate[endoplasmic reticulum] + KLMA_20402_G3M9 [endoplasmic reticulum]. KLMA_20402_ERNG_NG_OSTC_complex ER N-glycosylation, no gene assigned.
- H2O[endoplasmic reticulum] + KLMA_20402_G3M9 [endoplasmic reticulum] → D-glucose[endoplasmic reticulum] + KLMA_20402_G2M9 [endoplasmic reticulum]. KLMA_20402_ERNG_FLI_NG_Cwh41p_complex ER Glycan trimming I, no gene assigned.
- H2O[endoplasmic reticulum] + KLMA_20402_G2M9 [endoplasmic reticulum] → D-glucose[endoplasmic reticulum] + KLMA_20402_G1M9 [endoplasmic reticulum]. KLMA_20402_ERNG_FLII_NG_Rot2p_complex ER Glycan trimming II, no gene assigned.
- H2O[endoplasmic reticulum] + KLMA_20402_G1M9 [endoplasmic reticulum] → D-glucose[endoplasmic reticulum] + KLMA_20402_M9 [endoplasmic reticulum]. KLMA_20402_ERNG_FLIII_NG_Rot2p_complex ER Glycan trimming III, no gene assigned.
- H2O[endoplasmic reticulum] + KLMA_20402_M9 [endoplasmic reticulum] → D-mannose [endoplasmic reticulum] + KLMA_20402_M8 [endoplasmic reticulum]. KLMA_20402_ERNG_FLIV_NG_Mns1p_complex ER demanosylation I, no gene assigned.
- H2O[endoplasmic reticulum] + GTP [endoplasmic reticulum] + KLMA_20402_M8 [endoplasmic reticulum] → H+[endoplasmic reticulum] + GDP [endoplasmic reticulum] + phosphate [endoplasmic reticulum] + KLMA_20402_M8_COP_coated [endoplasmic reticulum]. KLMA_20402_M8_COPII_TransM_ERGL1B_sec_Sec12p_Sar1p_Sec23p_Sec24p_Bet1p_Bos1p_complex Pre budding complex forming for soluble proteins, no gene assigned.
- KLMA_20402_M8_COP_coated [endoplasmic reticulum] → KLMA 20402 M8 COP coated [cytoplasm]. KLMA_20402_M8_COPII_common_ERGLA_Sec12p_Sar1p_Sec23p_Sec24p_Erv29p COPII formation, no gene assigned.
- H2O [cytoplasm] + GTP [cytoplasm] + KLMA 20402 M8 COP coated [cytoplasm] → H+ [cytoplasm] + phosphate [cytoplasm] + GDP [cytoplasm] + KLMA 20402 M8[Golgi] [Golgi]. KLMA_20402_M8_COPII_common_ERGLA_Ypt1p_Uso1p_bug1p_Bet3p_Bet5p_Trs20p_Trs23p_Trs31p_Trs33p COPII fusion, no gene assigned.
- 13 H2O[endoplasmic reticulum] + 13 ATP [endoplasmic reticulum] + KLMA_20402_M9 [endoplasmic reticulum] → 13 H+[endoplasmic reticulum] + 13 phosphate [endoplasmic reticulum] + 13 ADP [endoplasmic reticulum] + KLMA_20402_M9_misf [endoplasmic reticulum]. KLMA 20402 M9 ERAD misfold sec Kar2p complex, no gene assigned.
- 2 Glucose(3)Mannose(9)GlucoseNAc(2)-PP-dolichol [endoplasmic reticulum] + KLMA_20405 [endoplasmic reticulum] → 2 dolichyl phosphate[endoplasmic reticulum] + KLMA_20405_G3M9 [endoplasmic reticulum]. KLMA_20405_ERNG_NG_OSTC_complex ER N-glycosylation, no gene assigned.
- 2 H2O[endoplasmic reticulum] + KLMA_20405_G3M9 [endoplasmic reticulum] → 2 D-glucose[endoplasmic reticulum] + KLMA_20405_G2M9 [endoplasmic reticulum]. KLMA_20405_ERNG_FLI_NG_Cwh41p_complex ER Glycan trimming I, no gene assigned.
- 2 H2O[endoplasmic reticulum] + KLMA_20405_G2M9 [endoplasmic reticulum] → 2 D-glucose[endoplasmic reticulum] + KLMA_20405_G1M9 [endoplasmic reticulum]. KLMA_20405_ERNG_FLII_NG_Rot2p_complex ER Glycan trimming II, no gene assigned.
- 2 H2O[endoplasmic reticulum] + KLMA_20405_G1M9 [endoplasmic reticulum] → 2 D-glucose[endoplasmic reticulum] + KLMA_20405_M9 [endoplasmic reticulum]. KLMA_20405_ERNG_FLIII_NG_Rot2p_complex ER Glycan trimming III, no gene assigned.
- 2 H2O[endoplasmic reticulum] + KLMA_20405_M9 [endoplasmic reticulum] → 2 D-mannose [endoplasmic reticulum] + KLMA_20405_M8 [endoplasmic reticulum]. KLMA_20405_ERNG_FLIV_NG_Mns1p_complex ER demanosylation I, no gene assigned.
- H2O[endoplasmic reticulum] + GTP [endoplasmic reticulum] + KLMA_20405_M8 [endoplasmic reticulum] → H+[endoplasmic reticulum] + GDP [endoplasmic reticulum] + phosphate [endoplasmic reticulum] + KLMA_20405_M8_COP_coated [endoplasmic reticulum]. KLMA_20405_M8_COPII_TransM_ERGL1B_sec_Sec12p_Sar1p_Sec23p_Sec24p_Bet1p_Bos1p_complex Pre budding complex forming for soluble proteins, no gene assigned.
- KLMA_20405_M8_COP_coated [endoplasmic reticulum] → KLMA 20405 M8 COP coated [cytoplasm]. KLMA_20405_M8_COPII_common_ERGLA_Sec12p_Sar1p_Sec23p_Sec24p_Erv29p COPII formation, no gene assigned.
- H2O [cytoplasm] + GTP [cytoplasm] + KLMA 20405 M8 COP coated [cytoplasm] → H+ [cytoplasm] + phosphate [cytoplasm] + GDP [cytoplasm] + KLMA 20405 M8[Golgi] [Golgi]. KLMA_20405_M8_COPII_common_ERGLA_Ypt1p_Uso1p_bug1p_Bet3p_Bet5p_Trs20p_Trs23p_Trs31p_Trs33p COPII fusion, no gene assigned.
- 11 H2O[endoplasmic reticulum] + 11 ATP [endoplasmic reticulum] + KLMA_20405_M9 [endoplasmic reticulum] → 11 H+[endoplasmic reticulum] + 11 phosphate [endoplasmic reticulum] + 11 ADP [endoplasmic reticulum] + KLMA_20405_M9_misf [endoplasmic reticulum]. KLMA 20405 M9 ERAD misfold sec Kar2p complex, no gene assigned.
- Glucose(3)Mannose(9)GlucoseNAc(2)-PP-dolichol [endoplasmic reticulum] + KLMA_20423 [endoplasmic reticulum] → dolichyl phosphate[endoplasmic reticulum] + KLMA_20423_G3M9 [endoplasmic reticulum]. KLMA_20423_ERNG_NG_OSTC_complex ER N-glycosylation, no gene assigned.
- H2O[endoplasmic reticulum] + KLMA_20423_G3M9 [endoplasmic reticulum] → D-glucose[endoplasmic reticulum] + KLMA_20423_G2M9 [endoplasmic reticulum]. KLMA_20423_ERNG_FLI_NG_Cwh41p_complex ER Glycan trimming I, no gene assigned.
- H2O[endoplasmic reticulum] + KLMA_20423_G2M9 [endoplasmic reticulum] → D-glucose[endoplasmic reticulum] + KLMA_20423_G1M9 [endoplasmic reticulum]. KLMA_20423_ERNG_FLII_NG_Rot2p_complex ER Glycan trimming II, no gene assigned.
- H2O[endoplasmic reticulum] + KLMA_20423_G1M9 [endoplasmic reticulum] → D-glucose[endoplasmic reticulum] + KLMA_20423_M9 [endoplasmic reticulum]. KLMA_20423_ERNG_FLIII_NG_Rot2p_complex ER Glycan trimming III, no gene assigned.
- H2O[endoplasmic reticulum] + KLMA_20423_M9 [endoplasmic reticulum] → D-mannose [endoplasmic reticulum] + KLMA_20423_M8 [endoplasmic reticulum]. KLMA_20423_ERNG_FLIV_NG_Mns1p_complex ER demanosylation I, no gene assigned.
- H2O[endoplasmic reticulum] + GTP [endoplasmic reticulum] + KLMA_20423_M8 [endoplasmic reticulum] → H+[endoplasmic reticulum] + GDP [endoplasmic reticulum] + phosphate [endoplasmic reticulum] + KLMA_20423_M8_COP_coated [endoplasmic reticulum]. KLMA_20423_M8_COPII_TransM_ERGL1B_sec_Sec12p_Sar1p_Sec23p_Sec24p_Bet1p_Bos1p_complex Pre budding complex forming for soluble proteins, no gene assigned.
- KLMA_20423_M8_COP_coated [endoplasmic reticulum] → KLMA 20423 M8 COP coated [cytoplasm]. KLMA_20423_M8_COPII_common_ERGLA_Sec12p_Sar1p_Sec23p_Sec24p_Erv29p COPII formation, no gene assigned.
- H2O [cytoplasm] + GTP [cytoplasm] + KLMA 20423 M8 COP coated [cytoplasm] → H+ [cytoplasm] + phosphate [cytoplasm] + GDP [cytoplasm] + KLMA 20423 M8[Golgi] [Golgi]. KLMA_20423_M8_COPII_common_ERGLA_Ypt1p_Uso1p_bug1p_Bet3p_Bet5p_Trs20p_Trs23p_Trs31p_Trs33p COPII fusion, no gene assigned.
- 12 H2O[endoplasmic reticulum] + 12 ATP [endoplasmic reticulum] + KLMA_20423_M9 [endoplasmic reticulum] → 12 H+[endoplasmic reticulum] + 12 phosphate [endoplasmic reticulum] + 12 ADP [endoplasmic reticulum] + KLMA_20423_M9_misf [endoplasmic reticulum]. KLMA 20423 M9 ERAD misfold sec Kar2p complex, no gene assigned.
- 3 Glucose(3)Mannose(9)GlucoseNAc(2)-PP-dolichol [endoplasmic reticulum] + KLMA_20468_OG_M1 [endoplasmic reticulum] → 3 dolichyl phosphate[endoplasmic reticulum] + KLMA_20468_OG_M1_G3M9 [endoplasmic reticulum]. KLMA_20468_OG_M1_ERNG_NG_OSTC_complex ER N-glycosylation, no gene assigned.
- 3 H2O[endoplasmic reticulum] + KLMA_20468_OG_M1_G3M9 [endoplasmic reticulum] → 3 D-glucose[endoplasmic reticulum] + KLMA_20468_OG_M1_G2M9 [endoplasmic reticulum]. KLMA_20468_OG_M1_ERNG_FLI_NG_Cwh41p_complex ER Glycan trimming I, no gene assigned.
- 3 H2O[endoplasmic reticulum] + KLMA_20468_OG_M1_G2M9 [endoplasmic reticulum] → 3 D-glucose[endoplasmic reticulum] + KLMA_20468_OG_M1_G1M9 [endoplasmic reticulum]. KLMA_20468_OG_M1_ERNG_FLII_NG_Rot2p_complex ER Glycan trimming II, no gene assigned.
- 3 H2O[endoplasmic reticulum] + KLMA_20468_OG_M1_G1M9 [endoplasmic reticulum] → 3 D-glucose[endoplasmic reticulum] + KLMA_20468_OG_M1_M9 [endoplasmic reticulum]. KLMA_20468_OG_M1_ERNG_FLIII_NG_Rot2p_complex ER Glycan trimming III, no gene assigned.
- 3 H2O[endoplasmic reticulum] + KLMA_20468_OG_M1_M9 [endoplasmic reticulum] → 3 D-mannose [endoplasmic reticulum] + KLMA_20468_OG_M1_M8 [endoplasmic reticulum]. KLMA_20468_OG_M1_ERNG_FLIV_NG_Mns1p_complex ER demanosylation I, no gene assigned.
- H2O[endoplasmic reticulum] + GTP [endoplasmic reticulum] + KLMA_20468_OG_M1_M8 [endoplasmic reticulum] → H+[endoplasmic reticulum] + GDP [endoplasmic reticulum] + phosphate [endoplasmic reticulum] + KLMA_20468_OG_M1_M8_COP_coated [endoplasmic reticulum]. KLMA_20468_OG_M1_M8_s_COPII_normal_ERGL1A_sec_Sec12p_Sar1p_Sec23p_Sec24p_Erv29p_Bet1p_Bos1p_complex Pre budding complex forming for soluble proteins, no gene assigned.
- KLMA_20468_OG_M1_M8_COP_coated [endoplasmic reticulum] → KLMA 20468 OG M1 M8 COP coated [cytoplasm]. KLMA_20468_OG_M1_M8_COPII_common_ERGLA_Sec12p_Sar1p_Sec23p_Sec24p_Erv29p COPII formation, no gene assigned.
- H2O [cytoplasm] + GTP [cytoplasm] + KLMA 20468 OG M1 M8 COP coated [cytoplasm] → H+ [cytoplasm] + phosphate [cytoplasm] + GDP [cytoplasm] + KLMA 20468 OG M1 M8[Golgi] [Golgi]. KLMA_20468_OG_M1_M8_COPII_common_ERGLA_Ypt1p_Uso1p_bug1p_Bet3p_Bet5p_Trs20p_Trs23p_Trs31p_Trs33p COPII fusion, no gene assigned.
- 7 H2O[endoplasmic reticulum] + 7 ATP [endoplasmic reticulum] + KLMA_20468_OG_M1_M9 [endoplasmic reticulum] → 7 H+[endoplasmic reticulum] + 7 phosphate [endoplasmic reticulum] + 7 ADP [endoplasmic reticulum] + KLMA_20468_OG_M1_M9_misf [endoplasmic reticulum]. KLMA 20468 OG M1 M9 ERAD misfold sec Kar2p complex, no gene assigned.
- 7 Glucose(3)Mannose(9)GlucoseNAc(2)-PP-dolichol [endoplasmic reticulum] + KLMA_20471_OG_M1 [endoplasmic reticulum] → 7 dolichyl phosphate[endoplasmic reticulum] + KLMA_20471_OG_M1_G3M9 [endoplasmic reticulum]. KLMA_20471_OG_M1_ERNG_NG_OSTC_complex ER N-glycosylation, no gene assigned.
- 7 H2O[endoplasmic reticulum] + KLMA_20471_OG_M1_G3M9 [endoplasmic reticulum] → 7 D-glucose[endoplasmic reticulum] + KLMA_20471_OG_M1_G2M9 [endoplasmic reticulum]. KLMA_20471_OG_M1_ERNG_FLI_NG_Cwh41p_complex ER Glycan trimming I, no gene assigned.
- 7 H2O[endoplasmic reticulum] + KLMA_20471_OG_M1_G2M9 [endoplasmic reticulum] → 7 D-glucose[endoplasmic reticulum] + KLMA_20471_OG_M1_G1M9 [endoplasmic reticulum]. KLMA_20471_OG_M1_ERNG_FLII_NG_Rot2p_complex ER Glycan trimming II, no gene assigned.
- 7 H2O[endoplasmic reticulum] + KLMA_20471_OG_M1_G1M9 [endoplasmic reticulum] → 7 D-glucose[endoplasmic reticulum] + KLMA_20471_OG_M1_M9 [endoplasmic reticulum]. KLMA_20471_OG_M1_ERNG_FLIII_NG_Rot2p_complex ER Glycan trimming III, no gene assigned.
- 7 H2O[endoplasmic reticulum] + KLMA_20471_OG_M1_M9 [endoplasmic reticulum] → 7 D-mannose [endoplasmic reticulum] + KLMA_20471_OG_M1_M8 [endoplasmic reticulum]. KLMA_20471_OG_M1_ERNG_FLIV_NG_Mns1p_complex ER demanosylation I, no gene assigned.
- H2O[endoplasmic reticulum] + GTP [endoplasmic reticulum] + KLMA_20471_OG_M1_M8 [endoplasmic reticulum] → H+[endoplasmic reticulum] + GDP [endoplasmic reticulum] + phosphate [endoplasmic reticulum] + KLMA_20471_OG_M1_M8_COP_coated [endoplasmic reticulum]. KLMA_20471_OG_M1_M8_COPII_TransM_ERGL1B_sec_Sec12p_Sar1p_Sec23p_Sec24p_Bet1p_Bos1p_complex Pre budding complex forming for soluble proteins, no gene assigned.
- KLMA_20471_OG_M1_M8_COP_coated [endoplasmic reticulum] → KLMA 20471 OG M1 M8 COP coated [cytoplasm]. KLMA_20471_OG_M1_M8_COPII_common_ERGLA_Sec12p_Sar1p_Sec23p_Sec24p_Erv29p COPII formation, no gene assigned.
- H2O [cytoplasm] + GTP [cytoplasm] + KLMA 20471 OG M1 M8 COP coated [cytoplasm] → H+ [cytoplasm] + phosphate [cytoplasm] + GDP [cytoplasm] + KLMA 20471 OG M1 M8[Golgi] [Golgi]. KLMA_20471_OG_M1_M8_COPII_common_ERGLA_Ypt1p_Uso1p_bug1p_Bet3p_Bet5p_Trs20p_Trs23p_Trs31p_Trs33p COPII fusion, no gene assigned.
- 26 H2O[endoplasmic reticulum] + 26 ATP [endoplasmic reticulum] + KLMA_20471_OG_M1_M9 [endoplasmic reticulum] → 26 H+[endoplasmic reticulum] + 26 phosphate [endoplasmic reticulum] + 26 ADP [endoplasmic reticulum] + KLMA_20471_OG_M1_M9_misf [endoplasmic reticulum]. KLMA 20471 OG M1 M9 ERAD misfold sec Kar2p complex, no gene assigned.
- Glucose(3)Mannose(9)GlucoseNAc(2)-PP-dolichol [endoplasmic reticulum] + KLMA_20485 [endoplasmic reticulum] → dolichyl phosphate[endoplasmic reticulum] + KLMA_20485_G3M9 [endoplasmic reticulum]. KLMA_20485_ERNG_NG_OSTC_complex ER N-glycosylation, no gene assigned.
- H2O[endoplasmic reticulum] + KLMA_20485_G3M9 [endoplasmic reticulum] → D-glucose[endoplasmic reticulum] + KLMA_20485_G2M9 [endoplasmic reticulum]. KLMA_20485_ERNG_FLI_NG_Cwh41p_complex ER Glycan trimming I, no gene assigned.
- H2O[endoplasmic reticulum] + KLMA_20485_G2M9 [endoplasmic reticulum] → D-glucose[endoplasmic reticulum] + KLMA_20485_G1M9 [endoplasmic reticulum]. KLMA_20485_ERNG_FLII_NG_Rot2p_complex ER Glycan trimming II, no gene assigned.
- H2O[endoplasmic reticulum] + KLMA_20485_G1M9 [endoplasmic reticulum] → D-glucose[endoplasmic reticulum] + KLMA_20485_M9 [endoplasmic reticulum]. KLMA_20485_ERNG_FLIII_NG_Rot2p_complex ER Glycan trimming III, no gene assigned.
- H2O[endoplasmic reticulum] + KLMA_20485_M9 [endoplasmic reticulum] → D-mannose [endoplasmic reticulum] + KLMA_20485_M8 [endoplasmic reticulum]. KLMA_20485_ERNG_FLIV_NG_Mns1p_complex ER demanosylation I, no gene assigned.
- H2O[endoplasmic reticulum] + GTP [endoplasmic reticulum] + KLMA_20485_M8 [endoplasmic reticulum] → H+[endoplasmic reticulum] + GDP [endoplasmic reticulum] + phosphate [endoplasmic reticulum] + KLMA_20485_M8_COP_coated [endoplasmic reticulum]. KLMA_20485_M8_s_COPII_normal_ERGL1A_sec_Sec12p_Sar1p_Sec23p_Sec24p_Erv29p_Bet1p_Bos1p_complex Pre budding complex forming for soluble proteins, no gene assigned.
- KLMA_20485_M8_COP_coated [endoplasmic reticulum] → KLMA 20485 M8 COP coated [cytoplasm]. KLMA_20485_M8_COPII_common_ERGLA_Sec12p_Sar1p_Sec23p_Sec24p_Erv29p COPII formation, no gene assigned.
- H2O [cytoplasm] + GTP [cytoplasm] + KLMA 20485 M8 COP coated [cytoplasm] → H+ [cytoplasm] + phosphate [cytoplasm] + GDP [cytoplasm] + KLMA 20485 M8[Golgi] [Golgi]. KLMA_20485_M8_COPII_common_ERGLA_Ypt1p_Uso1p_bug1p_Bet3p_Bet5p_Trs20p_Trs23p_Trs31p_Trs33p COPII fusion, no gene assigned.
- 7 H2O[endoplasmic reticulum] + 7 ATP [endoplasmic reticulum] + KLMA_20485_M9 [endoplasmic reticulum] → 7 H+[endoplasmic reticulum] + 7 phosphate [endoplasmic reticulum] + 7 ADP [endoplasmic reticulum] + KLMA_20485_M9_misf [endoplasmic reticulum]. KLMA 20485 M9 ERAD misfold sec Kar2p complex, no gene assigned.
- 140 H2O[endoplasmic reticulum] + 140 ATP [endoplasmic reticulum] + KLMA_10216_OG_M1_misf2 [endoplasmic reticulum] → 140 H+[endoplasmic reticulum] + 140 phosphate [endoplasmic reticulum] + 140 ADP [endoplasmic reticulum] + KLMA_10216_OG_M1_misfolding_acc [endoplasmic reticulum]. KLMA 10216 OG M1 cycle accumulation sec acc kar2p complex, no gene assigned.
- H2O[endoplasmic reticulum] + GTP [endoplasmic reticulum] + KLMA_10216_OG_M1 [endoplasmic reticulum] → H+[endoplasmic reticulum] + GDP [endoplasmic reticulum] + phosphate [endoplasmic reticulum] + KLMA_10216_OG_M1_COP_coated [endoplasmic reticulum]. KLMA_10216_OG_M1_s_COPII_normal_ERGL1A_sec_Sec12p_Sar1p_Sec23p_Sec24p_Erv29p_Bet1p_Bos1p_complex Pre budding complex forming for soluble proteins, no gene assigned.
- KLMA_10216_OG_M1_COP_coated [endoplasmic reticulum] → KLMA 10216 OG M1 COP coated [cytoplasm]. KLMA_10216_OG_M1_COPII_common_ERGLA_Sec12p_Sar1p_Sec23p_Sec24p_Erv29p COPII formation, no gene assigned.
- H2O [cytoplasm] + GTP [cytoplasm] + KLMA 10216 OG M1 COP coated [cytoplasm] → H+ [cytoplasm] + phosphate [cytoplasm] + GDP [cytoplasm] + KLMA 10216 OG M1[Golgi] [Golgi]. KLMA_10216_OG_M1_COPII_common_ERGLA_Ypt1p_Uso1p_bug1p_Bet3p_Bet5p_Trs20p_Trs23p_Trs31p_Trs33p COPII fusion, no gene assigned.
- 4 H2O[endoplasmic reticulum] + KLMA_10231_OG_M1_M9_misf_G1 [endoplasmic reticulum] → 4 D-mannose [endoplasmic reticulum] + KLMA_10231_OG_M1_M9_misf_G2 [endoplasmic reticulum]. KLMA_10231_OG_M1_M9_ER demanosylation_s_ERAD3A_sec_Mns1p_complex, no gene assigned.
- 4 H2O[endoplasmic reticulum] + KLMA_10231_OG_M1_M9_misf_G2 [endoplasmic reticulum] → 4 D-mannose [endoplasmic reticulum] + KLMA_10231_OG_M1_M9_misf_G3 [endoplasmic reticulum]. KLMA_10231_OG_M1_M9_ERNG_FL_NG_Htm1p_Pdi1P complex ER demanosylation, no gene assigned.
- 150 H2O[endoplasmic reticulum] + 150 ATP [endoplasmic reticulum] + KLMA_10231_OG_M1_M9_misf2 [endoplasmic reticulum] → 150 H+[endoplasmic reticulum] + 150 phosphate [endoplasmic reticulum] + 150 ADP [endoplasmic reticulum] + KLMA_10231_OG_M1_M9_misfolding_acc [endoplasmic reticulum]. KLMA 10231 OG M1 M9 cycle accumulation sec acc kar2p complex, no gene assigned.
- H2O[endoplasmic reticulum] + KLMA_10234_M9_misf_G1 [endoplasmic reticulum] → D-mannose [endoplasmic reticulum] + KLMA_10234_M9_misf_G2 [endoplasmic reticulum]. KLMA_10234_M9_ER demanosylation_s_ERAD3A_sec_Mns1p_complex, no gene assigned.
- H2O[endoplasmic reticulum] + KLMA_10234_M9_misf_G2 [endoplasmic reticulum] → D-mannose [endoplasmic reticulum] + KLMA_10234_M9_misf_G3 [endoplasmic reticulum]. KLMA_10234_M9_ERNG_FL_NG_Htm1p_Pdi1P complex ER demanosylation, no gene assigned.
- 110 H2O[endoplasmic reticulum] + 110 ATP [endoplasmic reticulum] + KLMA_10234_M9_misf2 [endoplasmic reticulum] → 110 H+[endoplasmic reticulum] + 110 phosphate [endoplasmic reticulum] + 110 ADP [endoplasmic reticulum] + KLMA_10234_M9_misfolding_acc [endoplasmic reticulum]. KLMA 10234 M9 cycle accumulation sec acc kar2p complex, no gene assigned.
- 12 H2O[endoplasmic reticulum] + 12 ATP [endoplasmic reticulum] + KLMA_10244 [endoplasmic reticulum] → 12 H+[endoplasmic reticulum] + 12 phosphate [endoplasmic reticulum] + 12 ADP [endoplasmic reticulum] + KLMA_10244_misf [endoplasmic reticulum]. KLMA 10244 ERAD misfold sec Kar2p complex, no gene assigned.
- 120 H2O[endoplasmic reticulum] + 120 ATP [endoplasmic reticulum] + KLMA_10244_misf2 [endoplasmic reticulum] → 120 H+[endoplasmic reticulum] + 120 phosphate [endoplasmic reticulum] + 120 ADP [endoplasmic reticulum] + KLMA_10244_misfolding_acc [endoplasmic reticulum]. KLMA 10244 cycle accumulation sec acc kar2p complex, no gene assigned.
- H2O[endoplasmic reticulum] + GTP [endoplasmic reticulum] + KLMA_10244 [endoplasmic reticulum] → H+[endoplasmic reticulum] + GDP [endoplasmic reticulum] + phosphate [endoplasmic reticulum] + KLMA_10244_COP_coated [endoplasmic reticulum]. KLMA_10244_COPII_TransM_ERGL1B_sec_Sec12p_Sar1p_Sec23p_Sec24p_Bet1p_Bos1p_complex Pre budding complex forming for soluble proteins, no gene assigned.
- KLMA_10244_COP_coated [endoplasmic reticulum] → KLMA 10244 COP coated [cytoplasm]. KLMA_10244_COPII_common_ERGLA_Sec12p_Sar1p_Sec23p_Sec24p_Erv29p COPII formation, no gene assigned.
- H2O [cytoplasm] + GTP [cytoplasm] + KLMA 10244 COP coated [cytoplasm] → H+ [cytoplasm] + phosphate [cytoplasm] + GDP [cytoplasm] + KLMA_10244[Golgi] [Golgi]. KLMA_10244_COPII_common_ERGLA_Ypt1p_Uso1p_bug1p_Bet3p_Bet5p_Trs20p_Trs23p_Trs31p_Trs33p COPII fusion, no gene assigned.
- 2 H2O[endoplasmic reticulum] + KLMA_10257_M9_misf_G1 [endoplasmic reticulum] → 2 D-mannose [endoplasmic reticulum] + KLMA_10257_M9_misf_G2 [endoplasmic reticulum]. KLMA_10257_M9_ER demanosylation_s_ERAD3A_sec_Mns1p_complex, no gene assigned.
- 2 H2O[endoplasmic reticulum] + KLMA_10257_M9_misf_G2 [endoplasmic reticulum] → 2 D-mannose [endoplasmic reticulum] + KLMA_10257_M9_misf_G3 [endoplasmic reticulum]. KLMA_10257_M9_ERNG_FL_NG_Htm1p_Pdi1P complex ER demanosylation, no gene assigned.
- 130 H2O[endoplasmic reticulum] + 130 ATP [endoplasmic reticulum] + KLMA_10257_M9_misf2 [endoplasmic reticulum] → 130 H+[endoplasmic reticulum] + 130 phosphate [endoplasmic reticulum] + 130 ADP [endoplasmic reticulum] + KLMA_10257_M9_misfolding_acc [endoplasmic reticulum]. KLMA 10257 M9 cycle accumulation sec acc kar2p complex, no gene assigned.
- H2O[endoplasmic reticulum] + KLMA_10260_GPI_G2 [endoplasmic reticulum] → oleate [endoplasmic reticulum] + KLMA_10260_GPI_G3 [endoplasmic reticulum]. KLMA_10260_GPI_removal of the unsaturated acyl chain at the sn-2 position of diacylglycerol to form lyso-GPI_Per1p, no gene assigned.
- hexacosanoyl-CoA [endoplasmic reticulum] + KLMA_10260_GPI_G3 [endoplasmic reticulum] → H+[endoplasmic reticulum] + coenzyme A[endoplasmic reticulum] + KLMA_10260_GPI_G4 [endoplasmic reticulum]. KLMA_10260_GPI_C26 saturated acyl chain is transferred to the sn-2 position_Gup1p, no gene assigned.
- ceramide-3(C26) [endoplasmic reticulum] + KLMA_10260_GPI_G4 [endoplasmic reticulum] → 1,2-diacyl-sn-glycerol[endoplasmic reticulum] + KLMA_10260_GPI_G5 [endoplasmic reticulum]. KLMA_10260_GPI_the lipid moiety is further changed to ceramide consisting of PHS with a hydroxy-C26 fatty acid_Cwh43p_Gpi7p_Mcd4p_complex, no gene assigned.
- H2O[endoplasmic reticulum] + KLMA_10260_GPI_G5 [endoplasmic reticulum] → O-phosphoethanolamine [endoplasmic reticulum] + KLMA_10260_GPI_G6 [endoplasmic reticulum]. KLMA_10260_GPI_removes a PEtN on the second mannose_Ted1p, no gene assigned.
- O-phosphoethanolamine [endoplasmic reticulum] → O-phosphoethanolamine [cytoplasm]. O-phosphoethanolamine transporting out er, no gene assigned.
- 1,2-diacyl-sn-glycerol[endoplasmic reticulum] → 1,2-diacyl-sn-glycerol [lipid particle]. DAG(16:0,26:0) transport, no gene assigned.
- 1,2-diacyl-sn-glycerol [cytoplasm] ⇌ 1,2-diacyl-sn-glycerol[endoplasmic reticulum]. transport 1,2-diacyl-sn-glycerol[c]to[er], no gene assigned.
- 1,2-diacyl-sn-glycerol[endoplasmic reticulum] ⇌ 1,2-diacyl-sn-glycerol [endoplasmic reticulum membrane]. transport 1,2-diacyl-sn-glycerol[er]to[erm], no gene assigned.
- 14 H2O[endoplasmic reticulum] + KLMA_10260_GPI_G6_M9_misf_G1 [endoplasmic reticulum] → 14 D-mannose [endoplasmic reticulum] + KLMA_10260_GPI_G6_M9_misf_G2 [endoplasmic reticulum]. KLMA_10260_GPI_G6_M9_ER demanosylation_s_ERAD3A_sec_Mns1p_complex, no gene assigned.
- 14 H2O[endoplasmic reticulum] + KLMA_10260_GPI_G6_M9_misf_G2 [endoplasmic reticulum] → 14 D-mannose [endoplasmic reticulum] + KLMA_10260_GPI_G6_M9_misf_G3 [endoplasmic reticulum]. KLMA_10260_GPI_G6_M9_ERNG_FL_NG_Htm1p_Pdi1P complex ER demanosylation, no gene assigned.
- H2O[endoplasmic reticulum] + KLMA_10260_GPI_G6_M9_misf_G3 [endoplasmic reticulum] → 6-O-2-O-alpha-D-mannosyl-(1-2)-{alpha-D-mannosyl-2-O-((2-aminoethyl)phosphoryl)-(1-2)-alpha-D-mannosyl-(1-6)-2-O-((2-aminoethyl)phosphoryl)-alpha-D-mannosyl-(1-4)-alpha-D-glucosaminyl}-O-inositol-P-ceramide C (C26) [endoplasmic reticulum] + KLMA_10260_GPI_G6_M9_misf_G4 [endoplasmic reticulum]. KLMA 10260 GPI G6 M9 GPImisfoldII, no gene assigned.
- 6-O-2-O-alpha-D-mannosyl-(1-2)-{alpha-D-mannosyl-2-O-((2-aminoethyl)phosphoryl)-(1-2)-alpha-D-mannosyl-(1-6)-2-O-((2-aminoethyl)phosphoryl)-alpha-D-mannosyl-(1-4)-alpha-D-glucosaminyl}-O-inositol-P-ceramide C (C26) [endoplasmic reticulum] + KLMA_10689 [endoplasmic reticulum] → H2O[endoplasmic reticulum] + KLMA_10689_GPI_G6 [endoplasmic reticulum]. KLMA_10689_GPI_GPI transfer using sugar and lipid dispatched from misfolded GPI protein_GPIR_complex, no gene assigned.
- 160 H2O[endoplasmic reticulum] + 160 ATP [endoplasmic reticulum] + KLMA_10260_GPI_G6_M9_misf2 [endoplasmic reticulum] → 160 H+[endoplasmic reticulum] + 160 phosphate [endoplasmic reticulum] + 160 ADP [endoplasmic reticulum] + KLMA_10260_GPI_G6_M9_misfolding_acc [endoplasmic reticulum]. KLMA 10260 GPI G6 M9 cycle accumulation sec acc kar2p complex, no gene assigned.
- 6 H2O[endoplasmic reticulum] + KLMA_10289_OG_M1_M9_misf_G1 [endoplasmic reticulum] → 6 D-mannose [endoplasmic reticulum] + KLMA_10289_OG_M1_M9_misf_G2 [endoplasmic reticulum]. KLMA_10289_OG_M1_M9_ER demanosylation_s_ERAD3A_sec_Mns1p_complex, no gene assigned.
- 6 H2O[endoplasmic reticulum] + KLMA_10289_OG_M1_M9_misf_G2 [endoplasmic reticulum] → 6 D-mannose [endoplasmic reticulum] + KLMA_10289_OG_M1_M9_misf_G3 [endoplasmic reticulum]. KLMA_10289_OG_M1_M9_ERNG_FL_NG_Htm1p_Pdi1P complex ER demanosylation, no gene assigned.
- 130 H2O[endoplasmic reticulum] + 130 ATP [endoplasmic reticulum] + KLMA_10289_OG_M1_M9_misf2 [endoplasmic reticulum] → 130 H+[endoplasmic reticulum] + 130 phosphate [endoplasmic reticulum] + 130 ADP [endoplasmic reticulum] + KLMA_10289_OG_M1_M9_misfolding_acc [endoplasmic reticulum]. KLMA 10289 OG M1 M9 cycle accumulation sec acc kar2p complex, no gene assigned.
- 2 H2O[endoplasmic reticulum] + KLMA_10295_M9_misf_G1 [endoplasmic reticulum] → 2 D-mannose [endoplasmic reticulum] + KLMA_10295_M9_misf_G2 [endoplasmic reticulum]. KLMA_10295_M9_ER demanosylation_s_ERAD3A_sec_Mns1p_complex, no gene assigned.
- 2 H2O[endoplasmic reticulum] + KLMA_10295_M9_misf_G2 [endoplasmic reticulum] → 2 D-mannose [endoplasmic reticulum] + KLMA_10295_M9_misf_G3 [endoplasmic reticulum]. KLMA_10295_M9_ERNG_FL_NG_Htm1p_Pdi1P complex ER demanosylation, no gene assigned.
- 120 H2O[endoplasmic reticulum] + 120 ATP [endoplasmic reticulum] + KLMA_10295_M9_misf2 [endoplasmic reticulum] → 120 H+[endoplasmic reticulum] + 120 phosphate [endoplasmic reticulum] + 120 ADP [endoplasmic reticulum] + KLMA_10295_M9_misfolding_acc [endoplasmic reticulum]. KLMA 10295 M9 cycle accumulation sec acc kar2p complex, no gene assigned.
- H2O[endoplasmic reticulum] + KLMA_10298_OG_M1_M9_misf_G1 [endoplasmic reticulum] → D-mannose [endoplasmic reticulum] + KLMA_10298_OG_M1_M9_misf_G2 [endoplasmic reticulum]. KLMA_10298_OG_M1_M9_ER demanosylation_s_ERAD3A_sec_Mns1p_complex, no gene assigned.
- H2O[endoplasmic reticulum] + KLMA_10298_OG_M1_M9_misf_G2 [endoplasmic reticulum] → D-mannose [endoplasmic reticulum] + KLMA_10298_OG_M1_M9_misf_G3 [endoplasmic reticulum]. KLMA_10298_OG_M1_M9_ERNG_FL_NG_Htm1p_Pdi1P complex ER demanosylation, no gene assigned.
- 130 H2O[endoplasmic reticulum] + 130 ATP [endoplasmic reticulum] + KLMA_10298_OG_M1_M9_misf2 [endoplasmic reticulum] → 130 H+[endoplasmic reticulum] + 130 phosphate [endoplasmic reticulum] + 130 ADP [endoplasmic reticulum] + KLMA_10298_OG_M1_M9_misfolding_acc [endoplasmic reticulum]. KLMA 10298 OG M1 M9 cycle accumulation sec acc kar2p complex, no gene assigned.
- H2O[endoplasmic reticulum] + KLMA_10311_OG_M1_M9_misf_G1 [endoplasmic reticulum] → D-mannose [endoplasmic reticulum] + KLMA_10311_OG_M1_M9_misf_G2 [endoplasmic reticulum]. KLMA_10311_OG_M1_M9_ER demanosylation_s_ERAD3A_sec_Mns1p_complex, no gene assigned.
- H2O[endoplasmic reticulum] + KLMA_10311_OG_M1_M9_misf_G2 [endoplasmic reticulum] → D-mannose [endoplasmic reticulum] + KLMA_10311_OG_M1_M9_misf_G3 [endoplasmic reticulum]. KLMA_10311_OG_M1_M9_ERNG_FL_NG_Htm1p_Pdi1P complex ER demanosylation, no gene assigned.
- 130 H2O[endoplasmic reticulum] + 130 ATP [endoplasmic reticulum] + KLMA_10311_OG_M1_M9_misf2 [endoplasmic reticulum] → 130 H+[endoplasmic reticulum] + 130 phosphate [endoplasmic reticulum] + 130 ADP [endoplasmic reticulum] + KLMA_10311_OG_M1_M9_misfolding_acc [endoplasmic reticulum]. KLMA 10311 OG M1 M9 cycle accumulation sec acc kar2p complex, no gene assigned.
- 10 H2O[endoplasmic reticulum] + 10 ATP [endoplasmic reticulum] + KLMA_10342 [endoplasmic reticulum] → 10 H+[endoplasmic reticulum] + 10 phosphate [endoplasmic reticulum] + 10 ADP [endoplasmic reticulum] + KLMA_10342_misf [endoplasmic reticulum]. KLMA 10342 ERAD misfold sec Kar2p complex, no gene assigned.
- 100 H2O[endoplasmic reticulum] + 100 ATP [endoplasmic reticulum] + KLMA_10342_misf2 [endoplasmic reticulum] → 100 H+[endoplasmic reticulum] + 100 phosphate [endoplasmic reticulum] + 100 ADP [endoplasmic reticulum] + KLMA_10342_misfolding_acc [endoplasmic reticulum]. KLMA 10342 cycle accumulation sec acc kar2p complex, no gene assigned.
- H2O[endoplasmic reticulum] + GTP [endoplasmic reticulum] + KLMA_10342 [endoplasmic reticulum] → H+[endoplasmic reticulum] + GDP [endoplasmic reticulum] + phosphate [endoplasmic reticulum] + KLMA_10342_COP_coated [endoplasmic reticulum]. KLMA_10342_COPII_TransM_ERGL1B_sec_Sec12p_Sar1p_Sec23p_Sec24p_Bet1p_Bos1p_complex Pre budding complex forming for soluble proteins, no gene assigned.
- KLMA_10342_COP_coated [endoplasmic reticulum] → KLMA 10342 COP coated [cytoplasm]. KLMA_10342_COPII_common_ERGLA_Sec12p_Sar1p_Sec23p_Sec24p_Erv29p COPII formation, no gene assigned.
- H2O [cytoplasm] + GTP [cytoplasm] + KLMA 10342 COP coated [cytoplasm] → H+ [cytoplasm] + phosphate [cytoplasm] + GDP [cytoplasm] + KLMA_10342[Golgi] [Golgi]. KLMA_10342_COPII_common_ERGLA_Ypt1p_Uso1p_bug1p_Bet3p_Bet5p_Trs20p_Trs23p_Trs31p_Trs33p COPII fusion, no gene assigned.
- 3 H2O[endoplasmic reticulum] + KLMA_10350_M9_misf_G1 [endoplasmic reticulum] → 3 D-mannose [endoplasmic reticulum] + KLMA_10350_M9_misf_G2 [endoplasmic reticulum]. KLMA_10350_M9_ER demanosylation_s_ERAD3A_sec_Mns1p_complex, no gene assigned.
- 3 H2O[endoplasmic reticulum] + KLMA_10350_M9_misf_G2 [endoplasmic reticulum] → 3 D-mannose [endoplasmic reticulum] + KLMA_10350_M9_misf_G3 [endoplasmic reticulum]. KLMA_10350_M9_ERNG_FL_NG_Htm1p_Pdi1P complex ER demanosylation, no gene assigned.
- 110 H2O[endoplasmic reticulum] + 110 ATP [endoplasmic reticulum] + KLMA_10350_M9_misf2 [endoplasmic reticulum] → 110 H+[endoplasmic reticulum] + 110 phosphate [endoplasmic reticulum] + 110 ADP [endoplasmic reticulum] + KLMA_10350_M9_misfolding_acc [endoplasmic reticulum]. KLMA 10350 M9 cycle accumulation sec acc kar2p complex, no gene assigned.
- 4 H2O[endoplasmic reticulum] + 4 ATP [endoplasmic reticulum] + KLMA_10353 [endoplasmic reticulum] → 4 H+[endoplasmic reticulum] + 4 phosphate [endoplasmic reticulum] + 4 ADP [endoplasmic reticulum] + KLMA_10353_misf [endoplasmic reticulum]. KLMA 10353 ERAD misfold sec Kar2p complex, no gene assigned.
- 40 H2O[endoplasmic reticulum] + 40 ATP [endoplasmic reticulum] + KLMA_10353_misf2 [endoplasmic reticulum] → 40 H+[endoplasmic reticulum] + 40 phosphate [endoplasmic reticulum] + 40 ADP [endoplasmic reticulum] + KLMA_10353_misfolding_acc [endoplasmic reticulum]. KLMA 10353 cycle accumulation sec acc kar2p complex, no gene assigned.
- H2O[endoplasmic reticulum] + GTP [endoplasmic reticulum] + KLMA_10353 [endoplasmic reticulum] → H+[endoplasmic reticulum] + GDP [endoplasmic reticulum] + phosphate [endoplasmic reticulum] + KLMA_10353_COP_coated [endoplasmic reticulum]. KLMA_10353_COPII_TransM_ERGL1B_sec_Sec12p_Sar1p_Sec23p_Sec24p_Bet1p_Bos1p_complex Pre budding complex forming for soluble proteins, no gene assigned.
- KLMA_10353_COP_coated [endoplasmic reticulum] → KLMA 10353 COP coated [cytoplasm]. KLMA_10353_COPII_common_ERGLA_Sec12p_Sar1p_Sec23p_Sec24p_Erv29p COPII formation, no gene assigned.
- H2O [cytoplasm] + GTP [cytoplasm] + KLMA 10353 COP coated [cytoplasm] → H+ [cytoplasm] + phosphate [cytoplasm] + GDP [cytoplasm] + KLMA_10353[Golgi] [Golgi]. KLMA_10353_COPII_common_ERGLA_Ypt1p_Uso1p_bug1p_Bet3p_Bet5p_Trs20p_Trs23p_Trs31p_Trs33p COPII fusion, no gene assigned.